AGORA2 Helicobacter pylori Hp H 5b: Ubiquinone and other terpenoid-quinone biosynthesis
Organism: Helicobacter pylori Hp H 5b
19 reactions and 8 genes.
Reactions are grouped by the subsystem they have in other AGORA2 strains.

reaction | equation | compartment | EC | gene rule | PMID
AMMQT8r: S-adenosylmethione:2-demthylmenaquinone methyltransferase (menaquinone 8) | 2-Demethylmenaquinone 8 + S-Adenosyl-L-methionine ⇌ S-Adenosyl-L-homocysteine + H+ + Menaquinone 8 | cytoplasm | - | 992092.3.1582.peg | -
CHDHR: Chorismate dehydratase | chorismate → 3-[(1-Carboxyvinyl)oxy]benzoate + H2O | cytoplasm | - | 992092.3.1033.peg | -
ADXFTSNT: Aminodeoxyfutalosine synthase | 3-[(1-Carboxyvinyl)oxy]benzoate + S-Adenosyl-L-methionine + H2O → 6-Amino-6-deoxyfutalosine + Bicarbonate + L-methionine | cytoplasm | - | 992092.3.898.peg | -
ADXFTDA: Aminodeoxyfutalosine deaminase | 6-Amino-6-deoxyfutalosine + H2O → Futalosinate + Ammonium | cytoplasm | - | 992092.3.177.peg | -
FTHD: Futalosine hydrolase | Futalosinate + H2O → Dehypoxanthine futalosinate + Hypoxanthine | cytoplasm | - | 992092.3.177.peg | -
DXFTOR: Dehypoxanthine futalosine:S-adenosyl-L-methionine oxidoreductase (cyclizing) | S-Adenosyl-L-methionine + Dehypoxanthine futalosinate → Cyclic dehypoxanthine futalosine + 5-Deoxyadenosine + H+ + L-methionine | cytoplasm | - | 992092.3.900.peg | -
DH6NPHS: 1,4-dihydroxy-6-naphthoate synthase (predicted reaction) | Cyclic dehypoxanthine futalosine → 1,4-dihydroxy-6-naphthoate + D-Glyceraldehyde | cytoplasm | - | 992092.3.240.peg | -
DH6NAOT4: 1,4-dihydroxy-6-naphthoate octaprenyltransferase (predicted reaction) | 1,4-dihydroxy-6-naphthoate + H+ + all-trans-Octaprenyl diphosphate → 2-Demethylmenaquinol 8 + CO2 + Diphosphate | cytoplasm | - | 992092.3.826.peg or 992092.3.1669.peg | -
AMMQLT8: S-adenosylmethione:2-demthylmenaquinole methyltransferase (menaquinone 8) | 2-Demethylmenaquinol 8 + S-Adenosyl-L-methionine → S-Adenosyl-L-homocysteine + H+ + Menaquinol 8 | cytoplasm | 2.1.1.163 | - | -
ADXFTNS: Aminodeoxyfutalosine nucleosidase | 6-Amino-6-deoxyfutalosine + H2O → Adenine + Dehypoxanthine futalosinate + H+ | cytoplasm | - | 992092.3.177.peg | -
CHRPL: Chorismate pyruvate lyase | chorismate → 4-hydroxybenzoate + Pyruvate | cytoplasm | 4.1.3.40 | - | -
HBZOPT: Hydroxybenzoate octaprenyltransferase | 4-hydroxybenzoate + all-trans-Octaprenyl diphosphate → 3-Octaprenyl-4-hydroxybenzoate + Diphosphate | cytoplasm | 2.5.1.39 | - | -
OPHBDC: Octaprenyl-hydroxybenzoate decarboxylase | 3-Octaprenyl-4-hydroxybenzoate + H+ → 2-Octaprenylphenol + CO2 | cytoplasm | 4.1.1.- | - | -
OPHHX3: 2-Octaprenylphenol hydroxylase (anaerobic) | 2-Octaprenylphenol + 2 ATP + 3 H2O + NAD+ → 2-Octaprenyl-6-hydroxyphenol + 2 ADP + 3 H+ + NADH + 2 phosphate | cytoplasm | - | - | -
OHPHM: 2-octaprenyl-6-hydroxyphenol methylase | 2-Octaprenyl-6-hydroxyphenol + S-Adenosyl-L-methionine → 2-Octaprenyl-6-methoxyphenol + S-Adenosyl-L-homocysteine + H+ | cytoplasm | 2.1.1.222, 2.1.1.64 | - | -
OMPHHX3: 2-octaprenyl-6-methoxyphenol hydroxylase (anaerobic) | 2-Octaprenyl-6-methoxyphenol + 2 ATP + 3 H2O + NAD+ → 2-Octaprenyl-6-methoxy-1,4-benzoquinol + 2 ADP + 3 H+ + NADH + 2 phosphate | cytoplasm | 1.14.13.- | - | -
OMBZLM: 2-Octaprenyl-6-methoxy-benzoquinol methylase | 2-Octaprenyl-6-methoxy-1,4-benzoquinol + S-Adenosyl-L-methionine → 2-Octaprenyl-3-methyl-6-methoxy- 1,4-benzoquinol + S-Adenosyl-L-homocysteine + H+ | cytoplasm | 2.1.1.201 | - | -
OMMBLHX3: 2-Octaprenyl-3-methyl-6-methoxy-1,4-benzoquinol hydroxylase (anaerobic) | 2-Octaprenyl-3-methyl-6-methoxy- 1,4-benzoquinol + 2 ATP + 3 H2O + NAD+ → 2-Octaprenyl-3-methyl-5-hydroxy-6-methoxy-1,4-benzoquinol + 2 ADP + 3 H+ + NADH + 2 phosphate | cytoplasm | 1.14.13.- | - | -
DMQMT: 3-Dimethylubiquinonol 3-methyltransferase | 2-Octaprenyl-3-methyl-5-hydroxy-6-methoxy-1,4-benzoquinol + S-Adenosyl-L-methionine → S-Adenosyl-L-homocysteine + H+ + Ubiquinol-8 | cytoplasm | 2.1.1.64 | - | -